Aminosugar metabolism in Eubacterium hallii L2-7
Subsystem of AGORA 1.03 Eubacterium hallii L2-7, a genome-scale metabolic model of Eubacterium hallii L2-7. It holds 11 reactions and 15 genes.

1. Hexosaminidase, EC 3.2.1.52
   N,N-diacetylchitobiose + H2O <=> 2 N-acetyl-D-glucosamine  (cytosol)
   Genes: g.1364.peg.669

2. N-acetylmannosamine 6-phosphate epimerase, EC 5.1.3.9
   N-acetyl-D-mannosamine 6-phosphate(2-) <=> N-acetyl-D-glucosamine 6-phosphate(2-)  (cytosol)
   Genes: g.1364.peg.710

3. N-Acetylglucosamine-6-Phosphate Deacetylase, EC 3.5.1.25
   N-acetyl-D-glucosamine 6-phosphate(2-) + H2O => acetate + D-Glucosamine 6-phosphate  (cytosol)
   Genes: g.1364.peg.292

4. Glucosamine-6-Phosphate Deaminase, EC 3.5.99.6
   D-Glucosamine 6-phosphate + H2O => D-Fructose 6-phosphate + Ammonium  (cytosol)
   Genes: g.1364.peg.284

5. Glutamine-Fructose-6-Phosphate Transaminase, EC 2.6.1.16
   D-Fructose 6-phosphate + L-glutamine => D-Glucosamine 6-phosphate + L-glutamate(1-)  (cytosol)
   Genes: g.1364.peg.1460 or g.1364.peg.1119 or g.1364.peg.467

6. UDP-N-Acetylglucosamine Diphosphorylase, EC 2.7.7.23
   N-Acetyl-D-glucosamine 1-phosphate + H+ + UTP => Diphosphate + UDP-N-acetyl-alpha-D-glucosamine(2-)  (cytosol)
   Genes: (g.1364.peg.769 and unknown gene) or (g.1364.peg.1081 or g.1364.peg.1280)

7. UDP-N-acetylglucosamine 2-epimerase, EC 5.1.3.14
   UDP-N-acetyl-alpha-D-glucosamine(2-) <=> UDP-N-acetyl-D-mannosamine  (cytosol)
   Genes: unknown gene

8. beta-1,4-N-acetylmannosaminyltransferase
   UDP-N-acetyl-D-mannosamine + Undecaprenyl diphospho N-acetyl-glucosamine <=> N-Acetyl-beta-D-mannosaminyl-1,4-N-acetyl-D- glucosaminyldiphosphoundecaprenol + H+ + UDP  (cytosol)
   Genes: unknown gene

9. UDP-N-Acetylglucosamine 4-Epimerase, EC 5.1.3.2, 5.1.3.7
   UDP-N-acetyl-alpha-D-glucosamine(2-) <=> UDP-N-acetyl-D-galactosamine(2-)  (cytosol)
   Genes: g.1364.peg.1719 or g.1364.peg.1904 or g.1364.peg.1911

10. UDP-N-acetylglucosamine 1-carboxyvinyltransferase (EC 2.5.1.7)
   Phosphoenolpyruvate + UDP-N-acetyl-alpha-D-glucosamine(2-) <=> phosphate + UDP-N-acetyl-3-O-(1-carboxyvinyl)-D-glucosamine  (cytosol)
   Genes: g.1364.peg.1102

11. UDPgalactopyranose mutase, EC 5.4.99.9
   UDP-D-galactose(2-) => UDP-D-galacto-1,4-furanose  (cytosol)
   Genes: g.1364.peg.1455

Genes: g.1364.peg.292, g.1364.peg.669, g.1364.peg.710, g.1364.peg.284, g.1364.peg.1460, g.1364.peg.1119, g.1364.peg.467, g.1364.peg.1719, g.1364.peg.1904, g.1364.peg.1911, g.1364.peg.1102, g.1364.peg.769, g.1364.peg.1081, g.1364.peg.1280, g.1364.peg.1455